One subsystem of EMBL GEMs Neisseria bacilliformis ATCC BAA 1200, a genome-scale metabolic model of Neisseria bacilliformis ATCC BAA 1200: 16 reactions and 2 genes.
The model file names no subsystems; reactions are grouped by the subsystem or pathway that their identifiers have in BiGG, VMH, KEGG or MetaCyc, so a group may be only a fragment of its pathway.

reaction | equation | compartment | EC | gene rule | PMID
4-Hydroxybenzoate transport (extracellular) | 4-Hydroxybenzoate [extracellular space] ⇌ 4-Hydroxybenzoate [periplasm] | several | - | H3L91_RS11500 | -
Benzoate transport via diffusion (extracellular to periplasm) | Benzoate [extracellular space] ⇌ Benzoate [periplasm] | several | - | H3L91_RS11500 | -
Cromate transport via diffusion (extracellular to periplasm) | Chromate [extracellular space] ⇌ Chromate [periplasm] | several | - | H3L91_RS11500 | -
Fatty acid (dodecanoate) transport via facilitated irreversible diffusion (extracellular to periplasm) | Dodecanoate (n-C12:0) [extracellular space] → Dodecanoate (n-C12:0) [periplasm] | several | - | H3L91_RS07590 | -
Fe(III)hydroxamine transport via ton system (extracellular) | Fe(III)hydroxamate [extracellular space] + H+ [periplasm] → H+ [cytosol] + Fe(III)hydroxamate [periplasm] | several | - | - | -
Ferrioxamine B fe transport via diffusion extracellular to periplasm | Ferrioxamine-B-fe [extracellular space] ⇌ Ferrioxamine-B-fe [periplasm] | several | - | - | -
Hexadecanoate transport via facilitated irreversible diffusion (extracellular to periplasm) | Hexadecanoate (n-C16:0) [extracellular space] → Hexadecanoate (n-C16:0) [periplasm] | several | - | H3L91_RS07590 | -
Hexadecenoate transport via facilitated irreversible diffusion (extracellular to periplasm) | Hexadecenoate (n-C16:1) [extracellular space] → Hexadecenoate (n-C16:1) [periplasm] | several | - | H3L91_RS07590 | -
KDO(2)-lipid IV A transport via vector (periplasm to extracellular) | KDO(2)-lipid IV(A) [periplasm] → KDO(2)-lipid IV(A) [extracellular space] | several | - | - | -
Octadecanoate transport via facilitated irreversible diffusion (extracellular to periplasm) | Octadecanoate (n-C18:0) [extracellular space] → Octadecanoate (n-C18:0) [periplasm] | several | - | H3L91_RS07590 | -
Octadecenoate (n-C18:1) transport via facilitated irreversible diffusion (extracellular to periplasm) | Octadecenoate (n-C18:1) [extracellular space] → Octadecenoate (n-C18:1) [periplasm] | several | - | H3L91_RS07590 | -
Oxalate:Formate antiporter (extracellular to periplasm) | Oxalate [extracellular space] ⇌ Oxalate [periplasm] | several | - | H3L91_RS11500 | -
Protoheme transport irreversible out via diffusion (periplasm to extracellular) | Protoheme [periplasm] → Protoheme [extracellular space] | several | - | - | -
Toluene  outer membrane porin transport | Toluene [extracellular space] ⇌ Toluene [periplasm] | several | - | H3L91_RS11500 | -
Tetradecanoate transport via facilitated irreversible diffusion (extracellular to periplasm) | Tetradecanoate (n-C14:0) [extracellular space] → Tetradecanoate (n-C14:0) [periplasm] | several | - | H3L91_RS07590 | -
Tetradecenoate transport via facilitated irreversible diffusion (extracellular to periplasm) | Tetradecenoate (n-C14:1) [extracellular space] → Tetradecenoate (n-C14:1) [periplasm] | several | - | H3L91_RS07590 | -

Subsystem: Transport, Outer Membrane